# Penicillin and cephalosporin biosynthesis - Pseudomonas sp. TCU-HL1
KEGG pathway pset00311
Organism: Pseudomonas sp. TCU-HL1 (Prokaryotes > Bacteria > other Gammaproteobacteria > Pseudomonas)
The steps and any description are KEGG's general ones. This genome's genes are matched to them by orthology.
Class: Metabolism > Biosynthesis of other secondary metabolites

Penicillins (Penams) and cephalosporins (cephems) are beta-lactam antibiotics containing 6-aminopenicillanate (6-APA) and 7-aminocephalosporanate (7-ACA) nuclei, respectively. 6-APA and 7-ACA are key intermediates for a variety of semisynthetic penicillin and cephalosporin derivatives. Penicillins are produced only by fungi, while cephalosporins (including cephamycins) are produced by fungi and bacteria. Both antibiotics are synthesized from L-2-aminoadipate, L-cysteine and L-valine through a common pathway. It starts with the condensation of these three amino acids by the non-ribosomal peptide synthetase to form the tripeptide delta-(L-2-aminoadipyl)-L-cysteinyl-D-valine (ACV). The linear ACV tripeptide is then converted to bicyclic isopenicillin N by isopenicillin N synthase, in which the beta-lactam ring is formed. Isopenicillin N is the branch point of penicillin and cephalosporin pathways.

Reactions
Penicillin => 6-Aminopenicillanate. Penicillin + H2O <=> Carboxylate + 6-Aminopenicillanate (R02170, EC 3.5.1.11). Catalysed by penicillin G amidase: THL1_261.

Other genes on the map
THL1_3873: peptidase C45 [K19200]
THL1_2546: hypothetical protein [K19200]
